Benzoate degradation in Bacillus amyloliquefaciens (strain ATCC 23350 / DSM 7 / BCRC 11601 / NBRC 15535 / NRRL B-14393)
Subsystem of Path2Models BMID000000141867, a genome-scale metabolic model of Bacillus amyloliquefaciens (strain ATCC 23350 / DSM 7 / BCRC 11601 / NBRC 15535 / NRRL B-14393). It holds 5 reactions and 7 genes.
The model assigns no subsystems; reactions are grouped by the KEGG pathway of their KEGG reaction, so a group may be only a fragment of its pathway. Arrows are two-way because the pipeline did not curate directions.

1. (S)-3-Hydroxybutanoyl-CoA hydro-lyase (MNXR1863_i), EC 4.2.1.-, 4.2.1.116, 4.2.1.17, 4.2.1.55
   H2O + crotonoyl-CoA(4-) ⇌ (S)-3-hydroxybutanoyl-CoA(4-)  (intracellular)
   Genes: BAMF_2659
   KEGG R03026

2. (S)-3-Hydroxybutanoyl-CoA:NADP+ oxidoreductase (MNXR5688_i), EC 1.1.1.157, 1.1.1.35
   H(+) + acetoacetyl-CoA(4-) + NADPH ⇌ (S)-3-hydroxybutanoyl-CoA(4-) + NADP(+)  (intracellular)
   Genes: BAMF_2314 or BAMF_3124
   KEGG R01976

3. Acetyl-CoA:acetyl-CoA C-acetyltransferase (MNXR341_i), EC 2.3.1.16, 2.3.1.9
   CoA + acetoacetyl-CoA(4-) ⇌ 2 acetyl-CoA(4-)  (intracellular)
   Genes: BAMF_1122 or BAMF_2315
   KEGG R00238

4. Succinyl-CoA:acetyl-CoA C-acyltransferase (MNXR209_i), EC 2.3.1.-, 2.3.1.16, 2.3.1.174
   CoA + 3-oxoadipyl-CoA(5-) ⇌ acetyl-CoA(4-) + succinyl-CoA(5-)  (intracellular)
   Genes: BAMF_3123
   KEGG R00829

5. R03966 (MNXR59574_i), EC 5.3.2.-, 5.3.2.6
   (3E)-2-oxohex-3-enedioate ⇌ (3E)-2-oxohex-3-enedioate  (intracellular)
   Genes: BAMF_3580
   KEGG R03966